Cardiolipin Biosynthesis CL(a-13:0/i-24:0/i-16:0/i-21:0)[rac] (SMP0536781)

Organism: Mus musculus
Category: Metabolite Pathway / Metabolic

Summary
Cardiolipin (CL) is an important component of the inner mitochondrial membrane where it constitutes about 20% of the total lipid composition. It is essential for the optimal function of numerous enzymes that are involved in mitochondrial energy metabolism (Wikipedia). Cardiolipin biosynthesis occurs mainly in the mitochondria, but there also exists an alternative synthesis route for CDP-diacylglycerol that takes place in the endoplasmic reticulum. This second route may supplement this pathway. All membrane-localized enzymes are coloured dark green in the image. First, dihydroxyacetone phosphate (or glycerone phosphate) from glycolysis is used by the cytosolic enzyme glycerol-3-phosphate dehydrogenase [NAD(+)] to synthesize sn-glycerol 3-phosphate. Second, the mitochondrial outer membrane enzyme glycerol-3-phosphate acyltransferase esterifies an acyl-group to the sn-1 position of sn-glycerol 3-phosphate to form 1-acyl-sn-glycerol 3-phosphate (lysophosphatidic acid or LPA). Third, the enzyme 1-acyl-sn-glycerol-3-phosphate acyltransferase converts LPA into phosphatidic acid (PA or 1,2-diacyl-sn-glycerol 3-phosphate) by esterifying an acyl-group to the sn-2 position of the glycerol backbone. PA is then transferred to the inner mitochondrial membrane to continue cardiolipin synthesis. Fourth, magnesium-dependent phosphatidate cytidylyltransferase catalyzes the conversion of PA into CDP-diacylglycerol. Fifth, CDP-diacylglycerol--glycerol-3-phosphate 3-phosphatidyltransferase synthesizes phosphatidylglycerophosphate (PGP). Sixth, phosphatidylglycerophosphatase and protein-tyrosine phosphatase dephosphorylates PGP to form phosphatidylglycerol (PG). Last, cardiolipin synthase catalyzes the synthesis of cardiolipin by transferring a phosphatidyl group from a second CDP-diacylglycerol to PG. It requires a divalent metal cation cofactor.

Proteins
Glycerol-3-phosphate dehydrogenase [NAD(+)], cytoplasmic (Gpd1, P13707); Glycerol-3-phosphate dehydrogenase [NAD(+)], cytoplasmic (Gpd1, Q5DTS5); 1-Acyl-sn-glycerol-3-phosphate acyltransferase epsilon (Agpat5, Q9D1E8); 1-acyl-sn-glycerol-3-phosphate acyltransferase epsilon (Agpat5, Q8CGN6); Phosphatidate cytidylyltransferase 2 (Cds2, Q99L43); Phosphatidate cytidylyltransferase 2 (Cds2, Q6NSU1); CDP-diacylglycerol--glycerol-3-phosphate 3-phosphatidyltransferase, mitochondrial (Pgs1, Q8BHF7); CDP-diacylglycerol--glycerol-3-phosphate 3-phosphatidyltransferase, mitochondrial (Pgs1, Q8R4R7); Phosphatidylglycerophosphatase and protein-tyrosine phosphatase 1 (Ptpmt1, Q66GT5); Phosphatidylglycerophosphatase and protein-tyrosine phosphatase 1 (Ptpmt1, Q9D622); Glycerol-3-phosphate acyltransferase; Cardiolipin synthase

Genes in the diagram
Gpam, Crls1

Metabolites
Anteisotridecanoyl-CoA; CDP-DG(a-13:0/i-24:0); CDP-DG(i-16:0/i-21:0); Coenzyme A; Cytidine monophosphate; Cytidine triphosphate; Dihydroxyacetone phosphate; Glycerol 3-phosphate; Hydrogen Ion; Isotetracosanoyl-CoA; LysoPA(a-13:0/0:0); NAD; NADH; PA(a-13:0/i-24:0); PG(16:0/16:0); PGP(a-13:0/i-24:0); Phosphate; Pyrophosphate; Water

Reactions among these elements
1. Dihydroxyacetone phosphate + NADH => Glycerol 3-phosphate + NAD; enzyme: Glycerol-3-phosphate dehydrogenase [NAD(+)], cytoplasmic (Gpd1)
2. Anteisotridecanoyl-CoA + Glycerol 3-phosphate => Coenzyme A + LysoPA(a-13:0/0:0); enzyme: Glycerol-3-phosphate acyltransferase
3. LysoPA(a-13:0/0:0) + Isotetracosanoyl-CoA => PA(a-13:0/i-24:0) + Coenzyme A; enzyme: 1-Acyl-sn-glycerol-3-phosphate acyltransferase epsilon
4. Cytidine triphosphate + PA(a-13:0/i-24:0) => Pyrophosphate + CDP-DG(a-13:0/i-24:0); enzyme: Phosphatidate cytidylyltransferase 2
5. CDP-DG(a-13:0/i-24:0) + Glycerol 3-phosphate => PGP(a-13:0/i-24:0) + Cytidine monophosphate; enzyme: CDP-diacylglycerol--glycerol-3-phosphate 3-phosphatidyltransferase, mitochondrial

References
PMID 3027100, PMID 3755721, PMID 3015943, PMID 1721057, PMID 16682971, PMID 16141072